One subsystem of AGORA 1.03 Campylobacter rectus RM3267, a genome-scale metabolic model of Campylobacter rectus RM3267: 56 reactions and 22 genes.

- AMP + ATP ⇌ 2 ADP in the cytosol. Adenylate Kinase (EC 2.7.4.3), encoded by 553218.4.peg.1555.
- AMP + triphosphate(5-) ⇌ ADP + Diphosphate in the cytosol. adenylate kinase (Inorganic triphosphate) (EC 2.7.4.3), encoded by g.2258.peg.548.
- AMP + GTP ⇌ ADP + GDP in the cytosol. Adentylate Kinase (GTP) (EC 2.7.4.10, 2.7.4.4), encoded by 553218.4.peg.1555.
- ADPribose + H2O → AMP + 2 H+ + alpha-D-Ribose 5-phosphate in the cytosol. ADPribose Diphosphatase (EC 3.6.1.13), no gene assigned.
- L-aspartate(1-) + GTP + IMP → N6-(1,2-Dicarboxyethyl)-AMP + GDP + 2 H+ + phosphate in the cytosol. Adenylosuccinate Synthase (EC 6.3.4.4), encoded by 553218.4.peg.757.
- H2O + adenosine 3,5-bismonophosphate(4-) → AMP + phosphate in the cytosol. 3, 5-Bisphosphate Nucleotidase (EC 3.1.3.7, 3.1.3.97), encoded by g.2258.peg.14.
- ATP + dCMP ⇌ ADP + dCDP in the cytosol. Cytidylate Kinase (dCMP) (EC 2.7.4.13, 2.7.4.14, 2.7.4.25), no gene assigned.
- AMP + dCTP ⇌ ADP + dCDP in the cytosol. adenylate kinase (dCTP), encoded by 553218.4.peg.1555.
- ATP + dCDP ⇌ ADP + dCTP in the cytosol. Nucleoside-Diphosphate Kinase (ATP:dCDP) (EC 2.7.4.6), encoded by g.2258.peg.2044.
- dCTP + H2O + H+ → dUTP + Ammonium in the cytosol. dCTP deaminase (EC 3.5.4.13), encoded by g.2258.peg.1885.
- AMP + dUTP ⇌ ADP + dUDP in the cytosol. adenylate kinase (dUTP), encoded by 553218.4.peg.1555.
- ATP + dUDP ⇌ ADP + dUTP in the cytosol. Nucleoside-Diphosphate Kinase (ATP:dUDP) (EC 2.7.4.6), encoded by g.2258.peg.2044.
- ATP + dUMP ⇌ ADP + dUDP in the cytosol. ATP:dUMP Phosphotransferase, encoded by g.2258.peg.2938.
- ATP + dGMP ⇌ ADP + dGDP in the cytosol. Deoxyguanylate Kinase (dGMP:ATP) (EC 2.7.4.12, 2.7.4.13, 2.7.4.8), encoded by g.2258.peg.2938 or g.2258.peg.2938.
- AMP + dGTP ⇌ ADP + dGDP in the cytosol. adenylate kinase (dGTP), encoded by 553218.4.peg.1555.
- ATP + dGDP ⇌ ADP + dGTP in the cytosol. Nucleoside-Diphosphate Kinase (ATP:dGDP) (EC 2.7.4.6), encoded by g.2258.peg.2044.
- Deoxyuridine + phosphate ⇌ 2-Deoxy-D-ribose 1-phosphate + uracil in the cytosol. Deoxyuridine Phosphorylase (EC 2.4.2.1, 2.4.2.2, 2.4.2.3), encoded by g.2258.peg.1112.
- H2O + IMP + NAD+ → H+ + NADH + Xanthosine 5-phosphate in the cytosol. IMP Dehydrogenase (EC 1.1.1.205), encoded by 553218.4.peg.2417 or 553218.4.peg.2418.
- ATP + L-glutamine + H2O + Xanthosine 5-phosphate → AMP + L-glutamate(1-) + GMP + 2 H+ + Diphosphate in the cytosol. GMP Synthase (EC 6.3.5.2), encoded by 553218.4.peg.1946.
- ATP + GMP ⇌ ADP + GDP in the cytosol. Guanylate Kinase (GMP:ATP) (EC 2.7.4.8), encoded by g.2258.peg.2938 or g.2258.peg.2938.
- dATP + GMP ⇌ dADP + GDP in the cytosol. guanylate kinase (GMPdATP) (EC 2.7.4.8), encoded by g.2258.peg.2938.
- AMP + dATP ⇌ ADP + dADP in the cytosol. adenylate kinase (dATP), encoded by 553218.4.peg.1555.
- ATP + dADP ⇌ ADP + dATP in the cytosol. Nucleoside-Diphosphate Kinase (ATP:dADP) (EC 2.7.4.6), encoded by g.2258.peg.2044.
- ATP + dAMP(2-) ⇌ ADP + dADP in the cytosol. ATP:AMP Phosphotransferase Ec:2.7.4.11, encoded by g.2258.peg.548.
- GMP + H2O → Guanosine + phosphate in the cytosol. 5-Nucleotidase (GMP) (EC 3.1.3.5), no gene assigned.
- Guanosine + H2O + H+ ⇌ Ammonium + xanthosine in the cytosol. Guanosine Aminohydrolase (EC 3.5.4.15), encoded by g.2258.peg.2327.
- phosphate + xanthosine ⇌ alpha-D-Ribose 1-phosphate + Xanthine in the cytosol. Purine-Nucleoside Phosphorylase (Xanthosine) (EC 2.4.2.-, 2.4.2.1), encoded by g.2258.peg.1112.
- Adenosine + phosphate ⇌ Adenine + alpha-D-Ribose 1-phosphate in the cytosol. Purine-Nucleoside Phosphorylase (Adenosine) (EC 2.4.2.1), encoded by g.2258.peg.1112.
- H2O + Xanthosine 5-phosphate → phosphate + xanthosine in the cytosol. 5-Nucleotidase (XMP) (EC 3.1.3.5), no gene assigned.
- ATP + GDP ⇌ ADP + GTP in the cytosol. Nucleoside-Diphosphate Kinase (ATP:GDP) (EC 2.7.4.6), encoded by g.2258.peg.2044.
- ATP + UDP ⇌ ADP + UTP in the cytosol. Nucleoside-Diphosphate Kinase (ATP:UDP) (EC 2.7.4.6), encoded by 553218.4.peg.366.
- ATP + Ammonium + UTP → ADP + CTP + 2 H+ + phosphate in the cytosol. CTP Synthase (NH3) (EC 6.3.4.2), encoded by g.2258.peg.1136 or g.2258.peg.1928.
- AMP + CTP ⇌ ADP + CDP in the cytosol. adenylate kinase (CTP), encoded by 553218.4.peg.1555.
- ATP + CDP ⇌ ADP + CTP in the cytosol. Nucleoside-Diphosphate Kinase (ATP:CDP) (EC 2.7.4.6), encoded by g.2258.peg.2044.
- CTP + H2O + H+ → Ammonium + UTP in the cytosol. dCTP deaminase (EC 3.5.4.13), encoded by g.2258.peg.1885.
- Reduced thioredoxin + UTP → dUTP + H2O + Oxidized thioredoxin in the cytosol. ribonucleoside-triphosphate reductase (UTP) (EC 1.17.4.2), encoded by g.2258.peg.2382.
- AMP + UTP ⇌ ADP + UDP in the cytosol. Uridine triphosphate:AMP phosphotransferase, encoded by 553218.4.peg.1555.
- CTP + Reduced thioredoxin → dCTP + H2O + Oxidized thioredoxin in the cytosol. ribonucleoside-triphosphate reductase (CTP) (EC 1.17.4.2), encoded by g.2258.peg.2382.
- CDP + Reduced thioredoxin → dCDP + H2O + Oxidized thioredoxin in the cytosol. Ribonucleoside-Diphosphate Reductase (CDP) (EC 1.17.4.1), encoded by g.2258.peg.2281 or g.2258.peg.1901.
- ATP + IDP(3-) ⇌ ADP + ITP(3-) in the cytosol. Nucleoside-Diphosphate Kinase (ATP:IDP) (EC 2.7.4.6), encoded by g.2258.peg.2044.
- dAMP(2-) + H2O → 2-deoxyadenosine + phosphate in the cytosol. 5-Nucleotidase (dAMP) (EC 3.1.3.5, 3.1.3.89), no gene assigned.
- AMP + H2O → Adenosine + phosphate in the cytosol. 5-Nucleotidase (AMP) (EC 3.1.3.5), no gene assigned.
- Adenosine + ATP → ADP + AMP + H+ in the cytosol. Adenosine Kinase (EC 2.7.1.20, 2.7.1.74), encoded by g.2258.peg.2306.
- dGMP + H2O → Deoxyguanosine + phosphate in the cytosol. 5-Nucleotidase (dGMP) (EC 3.1.3.5, 3.1.3.89), no gene assigned.
- H2O + Guanosine 3,5-bis(diphosphate) → GDP + Diphosphate in the cytosol. guanosine-3,5-bis(diphosphate) 3-diphosphatase (EC 3.1.7.2), encoded by g.2258.peg.887.
- ADP + Reduced thioredoxin → dADP + H2O + Oxidized thioredoxin in the cytosol. Ribonucleoside-Diphosphate Reductase (ADP) (EC 1.17.4.1), encoded by g.2258.peg.2281 or g.2258.peg.1901.
- GDP + Reduced thioredoxin → dGDP + H2O + Oxidized thioredoxin in the cytosol. Ribonucleoside-Diphosphate Reductase (GDP) (EC 1.17.4.1), encoded by g.2258.peg.2281 or g.2258.peg.1901.
- Reduced thioredoxin + UDP → dUDP + H2O + Oxidized thioredoxin in the cytosol. Ribonucleoside-Diphosphate Reductase (UDP) (EC 1.17.4.1), encoded by g.2258.peg.2281 or g.2258.peg.1901.
- ATP + Reduced thioredoxin → dATP + H2O + Oxidized thioredoxin in the cytosol. ribonucleoside-triphosphate reductase (ATP) (EC 1.17.4.2), encoded by g.2258.peg.2382.
- GTP + Reduced thioredoxin → dGTP + H2O + Oxidized thioredoxin in the cytosol. ribonucleoside-triphosphate reductase (GTP) (EC 1.17.4.2), encoded by g.2258.peg.2382.
- ATP + Thymidine → ADP + dTMP + H+ in the cytosol. Thymidine Kinase (ATP:Thymidine) (EC 2.7.1.145, 2.7.1.21), no gene assigned.
- ATP + dTMP → ADP + dTDP in the cytosol. DTMP Kinase (EC 2.7.4.12, 2.7.4.13, 2.7.4.9), encoded by g.2258.peg.1118.
- AMP + dTTP ⇌ ADP + dTDP in the cytosol. adenylate kinase (dTTP), encoded by 553218.4.peg.1555.
- ATP + dTDP ⇌ ADP + dTTP in the cytosol. Nucleoside-Diphosphate Kinase (ATP:dTDP) (EC 2.7.4.6), encoded by g.2258.peg.2044.
- dTTP + H2O → dTMP + H+ + Diphosphate in the cytosol. Nucleoside triphosphate pyrophosphorylase (dttp) (EC 3.6.1.19, 3.6.1.9), no gene assigned.
- ATP + UMP ⇌ ADP + UDP in the cytosol. UMP Kinase (EC 2.7.4.14, 2.7.4.22, 2.7.4.4), encoded by 553218.4.peg.1568.

Genes: 553218.4.peg.1555, g.2258.peg.548, g.2258.peg.2306, 553218.4.peg.757, g.2258.peg.14, g.2258.peg.1136, g.2258.peg.1928, g.2258.peg.1885, g.2258.peg.2938, g.2258.peg.1118, g.2258.peg.1112, 553218.4.peg.1946, 553218.4.peg.2417, 553218.4.peg.2418, g.2258.peg.2044, 553218.4.peg.366, g.2258.peg.887, g.2258.peg.2281, g.2258.peg.1901, g.2258.peg.2382, 553218.4.peg.1568, g.2258.peg.2327

Subsystem: Nucleotide interconversion